A KEGG organism pathway
Organism: Mucilaginibacter xinganensis (Prokaryotes > Bacteria > Bacteroidota > Mucilaginibacter)
Genes are placed on KEGG's reference pathway by orthology. The organism may not use every step.

[Reactions]
* Catechol => 2-Hydroxymuconate semialdehyde. Catechol + Oxygen <=> 2-Hydroxymuconate semialdehyde (R00816, EC 1.13.11.2). Catalysed by catechol 2,3-dioxygenase: MuYL_1370.
* 4-Methylcatechol => 2-Hydroxy-5-methyl-cis,cis-muconic semialdehyde. 4-Methylcatechol + Oxygen <=> 2-Hydroxy-5-methyl-cis,cis-muconic semialdehyde (R05295, EC 1.13.11.2). Catalysed by catechol 2,3-dioxygenase: MuYL_1370.
* 2-Oxo-2,3-dihydrofuran-5-acetate => 3-Oxoadipate. 2-Oxo-2,3-dihydrofuran-5-acetate + H2O <=> 3-Oxoadipate (R02991, EC 3.1.1.24). Catalysed by 3-oxoadipate enol-lactonase: MuYL_3998.
* 2,3-Dihydroxytoluene => 2-Hydroxy-6-keto-2,4-heptadienoate. 2,3-Dihydroxytoluene + Oxygen <=> 2-Hydroxy-6-keto-2,4-heptadienoate (R04089, EC 1.13.11.2). Catalysed by catechol 2,3-dioxygenase: MuYL_1370.
* Phenol => 4-Hydroxybenzoate. 4-Hydroxybenzoate <=> Phenol + CO2 (R01238, EC 4.1.1.61). Catalysed by flavin prenyltransferase: MuYL_2217.
* epsilon-Caprolactone => 6-Hydroxyhexanoic acid. epsilon-Caprolactone + H2O <=> 6-Hydroxyhexanoic acid (R03751, EC 3.1.1.17). Catalysed by gluconolactonase: MuYL_2815.
* 3-Vinylcatechol => 2-Hydroxy-6-oxoocta-2,4,7-trienoate. 3-Vinylcatechol + Oxygen <=> 2-Hydroxy-6-oxoocta-2,4,7-trienoate (R05404, EC 1.13.11.2). Catalysed by catechol 2,3-dioxygenase: MuYL_1370.
* 1-Hydroxymethylnaphthalene => 1-Naphthaldehyde. 1-Hydroxymethylnaphthalene + NAD+ <=> 1-Naphthaldehyde + NADH + H+ (R06917, EC 1.1.1.1). Catalysed by alcohol dehydrogenase, propanol-preferring: MuYL_0048, MuYL_0064.
* (2-Naphthyl)methanol => 2-Naphthaldehyde. (2-Naphthyl)methanol + NAD+ <=> 2-Naphthaldehyde + NADH + H+ (R06927, EC 1.1.1.1). Catalysed by alcohol dehydrogenase, propanol-preferring: MuYL_0048, MuYL_0064.

The pathway described above: Degradation of aromatic compounds - Mucilaginibacter xinganensis
KEGG pathway muc01220
Class: Pathway map
